Automatically generated from KEGG database (eljungqvist/eciGEL): Galactose metabolism
Organism: an organism or community that the file does not name
24 reactions and 11 genes.

reaction | equation | compartment | EC | gene rule | PMID
Raffinose fructohydrolase | H2O + Raffinose -> D-Fructose + Melibiose | cytosol | 3.2.1.26 | IB49_09760 | -
ATP:2-dehydro-3-deoxy-D-galactonate 6-phosphotransferase | ATP + 2-Dehydro-3-deoxy-D-galactonate -> ADP + H+ + 2-Dehydro-3-deoxy-6-phospho-D-galactonate | cytosol | 2.7.1.58, 2.7.1.178 | IB49_01640 | -
Stachyose fructohydrolase | H2O + Stachyose -> D-Fructose + D-Gal alpha 1->6D-Gal alpha 1->6D-Glucose | cytosol | 3.2.1.26 | IB49_09760 | -
N-acetyl-D-galactosamine 6-phosphate amidohydrolase | H2O + N-Acetyl-D-galactosamine 6-phosphate -> Acetate + H+ + D-Galactosamine 6-phosphate | cytosol | 3.5.1.25 | IB49_03170 | -
rxn11877 | H2O + D-Galactosamine 6-phosphate -> Ammonia + D-Tagatose 6-phosphate | cytosol | 5.3.1.- | IB49_03165 | -
ATP:D-tagatose-6-phosphate 1-phosphotransferase | ATP + D-Tagatose 6-phosphate -> ADP + H+ + D-Tagatose 1,6-bisphosphate | cytosol | 2.7.1.11, 2.7.1.56, 2.7.1.144 | IB49_05585 | -
D-tagatose 1,6-bisphosphate D-glyceraldehyde-3-phosphate-lyase (glycerone-phosphate-forming) | D-Tagatose 1,6-bisphosphate -> Glycerone phosphate + D-Glyceraldehyde 3-phosphate | cytosol | 4.1.2.40 | IB49_09485 | -
D-tagatose 1,6-bisphosphate D-glyceraldehyde-3-phosphate-lyase (glycerone-phosphate-forming) (reversible) | Glycerone phosphate + D-Glyceraldehyde 3-phosphate -> D-Tagatose 1,6-bisphosphate | cytosol | 4.1.2.40 | IB49_09485 | -
ATP:D-tagatose-6-phosphate 1-phosphotransferase | ATP + D-Tagatose 6-phosphate -> ADP + H+ + D-Tagatose 1,6-bisphosphate | cytosol | 2.7.1.11, 2.7.1.56, 2.7.1.144 | IB49_01215 | -
CTP:D-tagatose 6-phosphate 1-phosphotransferase | CTP + D-Tagatose 6-phosphate -> H+ + CDP + D-Tagatose 1,6-bisphosphate | cytosol | 2.7.1.11 | IB49_05585 | -
CTP:D-tagatose 6-phosphate 1-phosphotransferase | CTP + D-Tagatose 6-phosphate -> H+ + CDP + D-Tagatose 1,6-bisphosphate | cytosol | 2.7.1.11 | IB49_01215 | -
UTP:D-tagatose 6-phosphate 1-phosphotransferase | UTP + D-Tagatose 6-phosphate -> UDP + H+ + D-Tagatose 1,6-bisphosphate | cytosol | 2.7.1.11 | IB49_05585 | -
UTP:D-tagatose 6-phosphate 1-phosphotransferase | UTP + D-Tagatose 6-phosphate -> UDP + H+ + D-Tagatose 1,6-bisphosphate | cytosol | 2.7.1.11 | IB49_01215 | -
ITP:D-tagatose 6-phosphate 1-phosphotransferase | ITP + D-Tagatose 6-phosphate -> H+ + IDP + D-Tagatose 1,6-bisphosphate | cytosol | 2.7.1.11 | IB49_05585 | -
ITP:D-tagatose 6-phosphate 1-phosphotransferase | ITP + D-Tagatose 6-phosphate -> H+ + IDP + D-Tagatose 1,6-bisphosphate | cytosol | 2.7.1.11 | IB49_01215 | -
(reversible) | Ammonia + D-Tagatose 6-phosphate -> H2O + D-Galactosamine 6-phosphate | cytosol | 5.3.1.- | IB49_03165 | -
D-galactose:NAD+ 1-oxidoreductase | NAD+ + D-Galactose -> NADH + H+ + D-Galactono-1,4-lactone | cytosol | 1.1.1.48 | IB49_15210 | -
D-Galactose:NADP+ 1-oxidoreductase | NADP+ + D-Galactose -> NADPH + H+ + D-Galactono-1,4-lactone | cytosol | 1.1.1.48, 1.1.1.120 | IB49_15210 | -
galactitol:NAD+ 2-oxidoreductase | NAD+ + Galactitol -> NADH + H+ + D-Tagatose | cytosol | 1.1.1.16 | IB49_16180 | -
galactitol:NAD+ 2-oxidoreductase (reversible) | NADH + H+ + D-Tagatose -> NAD+ + Galactitol | cytosol | 1.1.1.16 | IB49_16180 | -
Lactose 6-phosphate 6-phosphogalactohydrolase | H2O + Lactose 6'-phosphate -> beta-D-Glucose + D-Galactose 6-phosphate | cytosol | 3.2.1.85 | IB49_08540 | -
Lactose 6-phosphate 6-phosphogalactohydrolase (reversible) | beta-D-Glucose + D-Galactose 6-phosphate -> H2O + Lactose 6'-phosphate | cytosol | 3.2.1.85 | IB49_08540 | -
D-galactose 1-epimerase; | D-Galactose -> alpha-D-Galactose | cytosol | 5.1.3.3 | IB49_01380 | -
D-galactose 1-epimerase; (reversible) | alpha-D-Galactose -> D-Galactose | cytosol | 5.1.3.3 | IB49_01380 | -